One subsystem of 1176.0 (lanl/friendlyNets), a genome-scale metabolic model of Aphanizomenon flos-aquae: 8 reactions and 9 genes.
The model file names no subsystems; reactions are grouped by the subsystem or pathway that their identifiers have in BiGG, VMH, KEGG or MetaCyc, so a group may be only a fragment of its pathway.

1. phosphate:oxaloacetate carboxy-lyase (adding phosphate;phosphoenolpyruvate-forming), EC 4.1.1.31
   Phosphate + Oxaloacetate + H+ ⇌ H2O + CO2 + Phosphoenolpyruvate  (cytosol)
   Genes: MBD2278730.1

2. oxaloacetate carboxy-lyase (pyruvate-forming), EC 1.1.1.38, 1.1.1.40, 4.1.1.112
   Oxaloacetate + H+ → CO2 + Pyruvate  (cytosol)
   Genes: MBD2280999.1

3. ATP:pyruvate,water phosphotransferase, EC 2.7.9.2
   H2O + ATP + Pyruvate → Phosphate + AMP + Phosphoenolpyruvate + 3 H+  (cytosol)
   Genes: MBD2278579.1 or MBD2280164.1

4. ATP:pyruvate,phosphate phosphotransferase, EC 2.7.9.1
   ATP + Phosphate + Pyruvate → PPi + AMP + Phosphoenolpyruvate + 2 H+  (cytosol)
   Genes: MBD2278470.1

5. Acetyl phosphate phosphohydrolase, EC 3.6.1.7
   H2O + Acetylphosphate → Phosphate + Acetate + H+  (cytosol)
   Genes: MBD2279875.1

6. (S)-Malate:NADP+ oxidoreductase(oxaloacetate-decarboxylating), EC 1.1.1.40
   NADP + L-Malate → NADPH + CO2 + Pyruvate  (cytosol)
   Genes: MBD2280465.1

7. (R)-S-Lactoylglutathione hydrolase, EC 3.1.2.6
   (R)-S-Lactoylglutathione + H2O → GSH + H+ + D-Lactate  (cytosol)
   Genes: MBD2281025.1

8. (R)-S-Lactoylglutathione methylglyoxal-lyase (isomerizing), EC 4.4.1.5
   (R)-S-Lactoylglutathione ⇌ GSH + 2-Oxopropanal  (cytosol)
   Genes: MBD2279498.1

Genes: MBD2278579.1, MBD2280164.1, MBD2278730.1, MBD2280999.1, MBD2278470.1, MBD2279875.1, MBD2280465.1, MBD2281025.1, MBD2279498.1

Subsystem: Pyruvate metabolism